Xenobiotics metabolism in Bacteroides fragilis CL03T12C07
Subsystem of AGORA2 Bacteroides fragilis CL03T12C07, a genome-scale metabolic model of Bacteroides fragilis CL03T12C07, version 2.01. It holds 40 reactions and 26 genes.

1. 5-Amino-4-imidazole carboxylate synthase (AIZLCS)
   5-Aminoimidazole + Carbon dioxide <-> 4-Amino-5-imidazolecarboxylic acid + proton  (cytosol)
   Genes: WP_032532370.1

2. alcophosphamide:NAD+ oxidoreductase (APOR)
   Aldophosphamide + proton + Nicotinamide adenine dinucleotide - reduced <-> Alcophosphamide + Nicotinamide adenine dinucleotide  (cytosol)
   Genes: WP_005788268.1

3. 2-carboxybenzaldehyde dehydrogenase (CBZALDDH)
   Water + Nicotinamide adenine dinucleotide + o-Formylbenzoic acid <-> 2 proton + Nicotinamide adenine dinucleotide - reduced + Phthalate  (cytosol)
   Genes: HMPREF1067_RS16610 or WP_005784257.1

4. 2-Hydroxy-6-oxo-6-(2-carboxyphenyl)-hexa-2,4-dienoate hydrolase (HOHDNTH)
   2-Hydroxy-6-oxo-6-(2-carboxyphenyl)-hexa-2,4-dienoate + Water <-> proton + 2-Oxopent-4-enoate + Phthalate  (cytosol)
   Genes: HMPREF1067_RS04625

5. 2-Hydroxy-6-oxo-(2-aminophenyl)-hexa-2,4-dienoate benzoylhydrolase (HOAPHDBH)
   2-Hydroxy-6-oxo-(2-aminophenyl)-hexa-2,4-dienoate + Water <-> anthranilate + proton + 2-Oxopent-4-enoate  (cytosol)
   Genes: HMPREF1067_RS04625

6. 2-Hydroxy-6-oxo-octa-2,4-dienoate acylhydrolase (HOODAH)
   2-Hydroxy-6-oxo-octa-2,4-dienoate + Water <-> proton + 2-Oxopent-4-enoate + Propionate  (cytosol)
   Genes: HMPREF1067_RS04625

7. Cyclohexylamine:oxygen oxidoreductase (deaminating) (CHAOR)
   Cyclohexylamine + Water + O2 -> Cyclohexanone + Hydrogen peroxide + Ammonium  (cytosol)
   Genes: HMPREF1067_RS18215 or WP_005783573.1

8. 3-Carboxy-2-hydroxymuconate semialdehyde decarboxylase (CHMSADC)
   2-Hydroxymuconate semialdehyde + Carbon dioxide <-> 3-Carboxy-2-hydroxymuconate semialdehyde + proton  (cytosol)
   Genes: WP_032532370.1

9. Bis(4-chlorophenyl)methane carboxylase (CLPMC)
   Bis(4-chlorophenyl)methane + Carbon dioxide <-> Bis(4-chlorophenyl)acetate + proton  (cytosol)
   Genes: WP_032532370.1

10. cis-3-Chloro-2-propene-1-ol:NAD+ oxidoreductase (CLPOR)
   cis-3-Chloro-2-propene-1-ol + Nicotinamide adenine dinucleotide <-> cis-3-Chloroallyl aldehyde + proton + Nicotinamide adenine dinucleotide - reduced  (cytosol)
   Genes: WP_005788268.1

11. Cyromazine hydrolase (CMZNH)
   Cyclopropylmelamine + Water + proton <-> N-Cyclopropylammeline + Ammonium  (cytosol)
   Genes: HMPREF1067_RS00130

12. N-Cyclopropylammeline Hydrolase (CPAMLNH)
   N-Cyclopropylammeline + Water + proton <-> N-Cyclopropylammelide + Ammonium  (cytosol)
   Genes: HMPREF1067_RS00130

13. N-Cyclopropylammelide Hydrolase (CPALDH)
   N-Cyclopropylammelide + Water + proton <-> Cyanuric acid + Cyclopropylamine  (cytosol)
   Genes: HMPREF1067_RS00130

14. 5,6-dihydro-5-fluorouracil amidohydrolase (DHFUAH)
   5,6-Dihydro-5-fluorouracil + Water <-> alpha-Fluoro-beta-ureidopropionic acid + proton  (cytosol)
   Genes: HMPREF1067_RS01610

15. 5-deoxy-5-fluorocytidine aminohydrolase (DOFCAH)
   5-Deoxy-5-fluorocytidine + Water + proton <-> 5-Deoxy-5-fluorouridine + Ammonium  (cytosol)
   Genes: HMPREF1067_RS12320

16. formaldehyde:NAD+ oxidoreductase (mycothiol-formylating) (FALDOR)
   formaldehyde + Mycothiol + Nicotinamide adenine dinucleotide <-> proton + Nicotinamide adenine dinucleotide - reduced + S-Formylmycothiol  (cytosol)
   Genes: WP_005784257.1 or HMPREF1067_RS16610

17. ATP:5-fluorodeoxyuridine 5-phosphotransferase (FDOUPT)
   5-Fluorodeoxyuridine + ATP <-> 5-Fluorodeoxyuridine monophosphate + ADP  (cytosol)
   Genes: WP_005786532.1

18. ATP:5-fluorouridine 5-phosphotransferase (FUDNPT)
   5-Fluorouridine + ATP <-> 5-Fluorouridine monophosphate + ADP  (cytosol)
   Genes: HMPREF1067_RS17395

19. 5-fluorouridine monophosphate:diphosphate phospho-alpha-D-ribosyl-transferase (FUMNPRT)
   5-Fluorouracil + proton + 5-Phospho-alpha-D-ribose 1-diphosphate <-> 5-Fluorouridine monophosphate + Diphosphate  (cytosol)
   Genes: HMPREF1067_RS04080 or HMPREF1067_RS02005 or WP_005786004.1 or WP_005791251.1 or WP_005788243.1

20. ATP:guanidinoethyyl-methyl-phosphate phosphotransferase (GEMPPT)
   ATP + Guanidinoethyl methyl phosphate <-> ADP + proton + N-Phosphoguanidinoethyl methyl phosphate  (cytosol)
   Genes: HMPREF1067_RS04035 or HMPREF1067_RS09315

21. 2-Hydroxyisophthalate Decarboxylase (HIPDC)
   proton + 2-Hydroxy-1,3-benzenedicarboxylic acid <-> Carbon dioxide + Salicylic acid, o-Hydroxybenzoic acid  (cytosol)
   Genes: WP_032532370.1

22. Trichloroethanol:NAD+ Oxidoreductase (HMR_7038), EC 1.1.1.1
   Chloral Hydrate + proton + Nicotinamide adenine dinucleotide - reduced -> Trichloroethanol + Water + Nicotinamide adenine dinucleotide  (cytosol)
   Genes: WP_005788268.1
   KEGG R07105

23. 4-Hydroxymethylsalicylaldehyde: NAD+ Oxidoreductase (HMSALDOR)
   2-Hydroxy-4-hydroxymethyl-benzaldehyde + Water + Nicotinamide adenine dinucleotide <-> 4-Hydroxymethylsalicylate + 2 proton + Nicotinamide adenine dinucleotide - reduced  (cytosol)
   Genes: HMPREF1067_RS16610 or WP_005784257.1

24. 1-Hydroxy-2-naphthaldehyde: NAD+ Oxidoreductase (HNALDOR)
   1-Hydroxy-2-naphthaldehyde + Water + Nicotinamide adenine dinucleotide <-> 1-Hydroxy-2-naphthoate + 2 proton + Nicotinamide adenine dinucleotide - reduced  (cytosol)
   Genes: HMPREF1067_RS16610 or WP_005784257.1

25. 4-hydroxy-5-phenyltetrahydro-1,3-oxazin-2-one:NAD+ oxidoreductase (HPTHOOR)
   4-Hydroxy-5-phenyltetrahydro-1,3-oxazin-2-one + Nicotinamide adenine dinucleotide <-> 5-Phenyl-1,3-oxazinane-2,4-dione + proton + Nicotinamide adenine dinucleotide - reduced  (cytosol)
   Genes: WP_005788268.1

26. 4-Isopropenyl-2-oxy-cyclohexanecarboxyl-CoA Hydrolase (IPOCHCCOAH)
   4-Isopropenyl-2-ketocyclohexane-1-carboxyl-CoA + Water <-> 3-Isopropenylpimelyl-CoA + proton  (cytosol)
   Genes: HMPREF1067_RS04625

27. ATP:5-methyldeoxycytidine-5-phosphate phosphotransferase (MDOCPPT)
   ATP + Deoxy-5-methylcytidylate <-> 5-Methyldeoxycytidine diphosphate + ADP  (cytosol)
   Genes: WP_005784714.1

28. 3-Methylsalicylaldehyde: NAD+ Oxidoreductase (MSALDOR)
   Water + 2-Hydroxy-3-methylbenzaldehyde + Nicotinamide adenine dinucleotide <-> 3-Methylsalicylate + 2 proton + Nicotinamide adenine dinucleotide - reduced  (cytosol)
   Genes: HMPREF1067_RS16610 or WP_005784257.1

29. 1-Naphthaldehyde: NAD+ Oxidoreductase (NPTHALDOR)
   1-Naphthaldehyde + Water + Nicotinamide adenine dinucleotide <-> alpha-Naphthoic acid + 2 proton + Nicotinamide adenine dinucleotide - reduced  (cytosol)
   Genes: HMPREF1067_RS16610 or WP_005784257.1

30. 2-Naphthaldehyde: NAD+ Oxidoreductase (NPTHLTOR)
   2-Naphthaldehyde + Water + Nicotinamide adenine dinucleotide <-> beta-Naphthoic acid + 2 proton + Nicotinamide adenine dinucleotide - reduced  (cytosol)
   Genes: HMPREF1067_RS16610 or WP_005784257.1

31. 6-oxocyclohex-1-ene-1-carbonyl-CoA hydrolase (decyclizing) (OCHCCOAH)
   6-Ketoxycyclohex-1-ene-1-carboxyl-CoA + 2 Water <-> 3-Hydroxypimelyl-CoA + proton  (cytosol)
   Genes: HMPREF1067_RS04625

32. 6-Oxo-2-hydroxy-7-(4-chlorophenyl)-3,8,8-trichloroocta-2E,4E,7E-trienoate hydrolase (OHTCOTH)
   6-Oxo-2-hydroxy-7-(4-chlorophenyl)-3,8,8-trichloroocta-2E,4E,7E- trienoate + Water <-> 2-(4-Chlorophenyl)-3,3-dichloropropenoate + proton + 2-Hydroxy-3-chloropenta-2,4-dienoate  (cytosol)
   Genes: HMPREF1067_RS04625

33. Penicillin hydrolase (PCNH)
   Water + Penicillin <-> proton + Penicilloic acid  (cytosol)
   Genes: HMPREF1067_RS01610

34. Penicillin G Hydrolase (PNCLNH)
   Water + Penicillin G -> Benzylpenicilloic acid + proton  (cytosol)
   Genes: HMPREF1067_RS01610

35. Paraoxon Hydrolase (POXNH)
   Water + Paraoxon <-> 4-nitrophenolate + Diethylphosphoric acid + proton  (cytosol)
   Genes: WP_005790570.1 or HMPREF1067_RS09410

36. Parathion Hydrolase (PTHNH)
   Water + Parathion <-> 4-nitrophenolate + Diethylthiophosphoric acid + proton  (cytosol)
   Genes: HMPREF1067_RS09410 or WP_005790570.1

37. 2-phenyl-1,3-propanediol monocarbamate:NAD+ oxidoreductase (PPDMCOR)
   2-Phenyl-1,3-propanediol monocarbamate + Nicotinamide adenine dinucleotide <-> 3-Carbamoyl-2-phenylpropionaldehyde + proton + Nicotinamide adenine dinucleotide - reduced  (cytosol)
   Genes: WP_005788268.1

38. trans-3-Chloro-2-propene-1-ol:NAD+ oxidoreductase (TCLPOR)
   Nicotinamide adenine dinucleotide + trans-3-Chloro-2-propene-1-ol <-> proton + Nicotinamide adenine dinucleotide - reduced + trans-3-Chloroallyl aldehyde  (cytosol)
   Genes: WP_005788268.1

39. 6-thioinosine 5-monophosphate:NAD+ oxidoreductase (TIMNPOR)
   6-Thioinosine 5-monophosphate + Water + Nicotinamide adenine dinucleotide <-> 6-Thioxanthine 5-monophosphate + proton + Nicotinamide adenine dinucleotide - reduced  (cytosol)
   Genes: WP_005791859.1

40. ATP:viomycin O-phosphotransferase (VMCNPT)
   ATP + Viomycin <-> ADP + proton + O-Phosphoviomycin  (cytosol)
   Genes: WP_005790642.1 or HMPREF1067_RS05880 or WP_005787466.1

Genes: WP_032532370.1, WP_005788268.1, HMPREF1067_RS16610, WP_005784257.1, HMPREF1067_RS18215, WP_005783573.1, HMPREF1067_RS00130, HMPREF1067_RS01610, HMPREF1067_RS12320, WP_005786532.1, HMPREF1067_RS17395, HMPREF1067_RS04080, HMPREF1067_RS02005, WP_005786004.1, WP_005791251.1, WP_005788243.1, HMPREF1067_RS04035, HMPREF1067_RS09315, HMPREF1067_RS04625, WP_005784714.1, WP_005790570.1, HMPREF1067_RS09410, WP_005791859.1, WP_005790642.1, HMPREF1067_RS05880, WP_005787466.1